Starch and sucrose metabolism in Staphylococcus epidermidis ATCC 12228
Subsystem of AGORA2 Staphylococcus epidermidis ATCC 12228, a genome-scale metabolic model of Staphylococcus epidermidis ATCC 12228, version 2.01. It holds 4 reactions and 3 genes.

1. beta-fructofuranosidase (FFSD), EC 3.2.1.26
   H2O + Sucrose 6-phosphate → D-Fructose + D-Glucose 6-phosphate  (cytosol)
   Genes: g.165.peg.595
   MetaNetX MNXR82862

2. 3 phospho D glyceroyl phosphate alpha D glucose 1 phosphate 6 phosphotransferase (G16BPS)
   3-Phospho-D-glyceroyl phosphate + D-Glucose 1-phosphate ⇌ 3-Phospho-D-glycerate + Alpha-D-Glucose 1,6-bisphosphate  (cytosol)
   Genes: g.165.peg.870
   MetaNetX MNXR33785

3. Alpha-Glucosidase (MALT), EC 3.2.1.20
   H2O + Maltose → 2 D-glucose  (cytosol)
   Genes: g.165.peg.190
   KEGG R00028; MetaNetX MNXR101350

4. maltose-6-phosphate hydrolase (MALT6PH), EC 3.2.1.122
   H2O + Maltose 6-phosphate → D-Glucose 6-phosphate + D-glucose  (cytosol)
   MetaNetX MNXR93691

Genes: g.165.peg.595, g.165.peg.870, g.165.peg.190